One subsystem of Clostridium_beijerinckii_ATCC_35702_SA-1_SEED_model (marcelo-nd/bacarena_DF), a genome-scale metabolic model of Clostridium beijerinckii ATCC 35702: 7 reactions and 10 genes.
The model file names no subsystems; reactions are grouped by the subsystem or pathway that their identifiers have in BiGG, VMH, KEGG or MetaCyc, so a group may be only a fragment of its pathway.

1. L-Tyrosine:2-oxoglutarate aminotransferase, EC 2.6.1.1, 2.6.1.5, 2.6.1.57
   2-Oxoglutarate + L-Tyrosine <=> L-Glutamate + p-hydroxyphenylpyruvate  (cytosol_0)
   Genes: (fig|864803.3.peg.4358 or fig|864803.3.peg.5037 or fig|864803.3.peg.4219 or fig|864803.3.peg.4534 or fig|864803.3.peg.2172 or fig|864803.3.peg.4243 or fig|864803.3.peg.4438 or fig|864803.3.peg.3842) or fig|864803.3.peg.5037 or ((fig|864803.3.peg.1372 or fig|864803.3.peg.1893) and unknown gene)

2. S adenosyl L methionine 3 all trans octaprenylbenzene 1 2 diol 2 O methyltransferase, EC 2.1.1.222
   S-Adenosyl-L-methionine + 2-Octaprenyl-6-hydroxyphenol => H+ + 2-Octaprenyl-6-methoxyphenol + S-Adenosyl-homocysteine  (cytosol_0)
   Genes: unknown gene

3. rxn03397_c0, EC 2.1.1.201
   S-Adenosyl-L-methionine + 2-Octaprenyl-6-methoxy-1,4-benzoquinone => 2-Octaprenyl-3-methyl-6-methoxy-1,4-benzoquinone + S-Adenosyl-homocysteine + H+  (cytosol_0)
   Genes: unknown gene

4. 2 Octaprenyl 3 methyl 6 methoxy 1 4 benzoquinone NADPH2 oxygen oxidoreductase, EC 1.14.13.-
   NADPH + O2 + H+ + 2-Octaprenyl-3-methyl-6-methoxy-1,4-benzoquinone => NADP + 2-Octaprenyl-3-methyl-5-hydroxy-6-methoxy-1,4-benzoquinone + H2O  (cytosol_0)
   Genes: unknown gene

5. 3-demethylubiquinone-9 3-o-methyltransferase, EC 2.1.1.64
   S-Adenosyl-L-methionine + 2-Octaprenyl-3-methyl-5-hydroxy-6-methoxy-1,4-benzoquinone => Ubiquinone-8 + S-Adenosyl-homocysteine + H+  (cytosol_0)
   Genes: unknown gene

6. all trans octaprenyl diphosphate 4 hydroxybenzoate 3 octaprenyltransferase, EC 2.5.1.-, 2.5.1.39
   Farnesylfarnesylgeraniol + 4-Hydroxybenzoate => PPi + 3-Octaprenyl-4-hydroxybenzoate + H+  (cytosol_0)
   Genes: unknown gene

7. 3 octaprenyl 4 hydroxybenzoate carboxy lyase, EC 4.1.1.-
   H+ + 3-Octaprenyl-4-hydroxybenzoate => 2-Octaprenylphenol + CO2  (cytosol_0)
   Genes: unknown gene

Genes: fig|864803.3.peg.4358, fig|864803.3.peg.5037, fig|864803.3.peg.4219, fig|864803.3.peg.4534, fig|864803.3.peg.2172, fig|864803.3.peg.4243, fig|864803.3.peg.4438, fig|864803.3.peg.3842, fig|864803.3.peg.1372, fig|864803.3.peg.1893

Subsystem: Ubiquinone and other terpenoid-quinone biosynthesis